Tyrosine, Tryptophan, and Phenylalanine Metabolism in an organism or community that the file does not name
Subsystem of ModelinRefCondition_rib_D_c (bgoli/cbmpy-dev), a genome-scale metabolic model of an organism or community that the file does not name. It holds 19 reactions.
The model file names no subsystems; reactions are grouped by the subsystem or pathway that their identifiers have in BiGG, VMH, KEGG or MetaCyc, so a group may be only a fragment of its pathway.

1. tyrosine transaminase, EC 2.6.1.1, 2.6.1.5, 2.6.1.57
   2-Oxoglutarate + L-Tyrosine <-> 3-(4-Hydroxyphenyl)pyruvate + L-Glutamate  (cytosol)

2. phenylalanine transaminase, EC 2.6.1.1, 2.6.1.5, 2.6.1.57
   2-Oxoglutarate + L-Phenylalanine <-> L-Glutamate + Phenylpyruvate  (cytosol)

3. shikimate kinase, EC 2.7.1.71
   ATP + Shikimate -> ADP + H+ + Shikimate 5-phosphate  (cytosol)

4. chorismate synthase, EC 4.2.3.5
   5-O-(1-Carboxyvinyl)-3-phosphoshikimate -> Phosphate + chorismate  (cytosol)

5. anthranilate synthase, EC 4.1.3.27
   L-Glutamine + chorismate -> H+ + L-Glutamate + Pyruvate + Anthranilate  (cytosol)

6. anthranilate phosphoribosyltransferase, EC 2.4.2.18
   5-Phospho-alpha-D-ribose 1-diphosphate + Anthranilate -> Diphosphate + N-(5-Phospho-D-ribosyl)anthranilate  (cytosol)

7. phosphoribosylanthranilate isomerase (irreversible), EC 5.3.1.24
   N-(5-Phospho-D-ribosyl)anthranilate -> 1-(2-Carboxyphenylamino)-1-deoxy-D-ribulose 5-phosphate  (cytosol)

8. indole-3-glycerol-phosphate synthase, EC 4.1.1.48
   H+ + 1-(2-Carboxyphenylamino)-1-deoxy-D-ribulose 5-phosphate -> CO2 + H2O + C'-(3-Indolyl)-glycerol 3-phosphate  (cytosol)

9. Tryptophan synthase (indoleglycerol phosphate), EC 4.1.2.8, 4.2.1.20
   C'-(3-Indolyl)-glycerol 3-phosphate -> Glyceraldehyde 3-phosphate + Indole  (cytosol)

10. Tryptophan synthase (indole), EC 4.2.1.122, 4.2.1.20
   Indole + L-Serine <-> L-Tryptophan + H2O  (cytosol)

11. tryptophan synthase (indoleglycerol phosphate), EC 4.2.1.20
   L-Serine + C'-(3-Indolyl)-glycerol 3-phosphate -> H2O + Glyceraldehyde 3-phosphate + L-Tryptophan  (cytosol)

12. chorismate mutase, EC 5.4.99.5
   chorismate -> Prephenate  (cytosol)

13. prephenate dehydratase, EC 4.2.1.51, 4.2.1.91
   H+ + Prephenate -> CO2 + H2O + Phenylpyruvate  (cytosol)

14. prephenate dehydrogenase, EC 1.3.1.12
   NAD+ + Prephenate -> NADH + 3-(4-Hydroxyphenyl)pyruvate + CO2  (cytosol)

15. amidase, EC 3.5.1.4
   H2O + Indole-3-acetamide -> Ammonium + Indole-3-acetate  (cytosol)

16. amidase, EC 3.5.1.11, 3.5.1.4
   H2O + 2-Phenylacetamide -> Ammonium + Phenylacetic acid  (cytosol)

17. 3-deoxy-D-arabino-heptulosonate 7-phosphate synthetase, EC 2.5.1.54
   H2O + D-Erythrose 4-phosphate + Phosphoenolpyruvate -> Phosphate + 2-Dehydro-3-deoxy-D-arabino-heptonate 7-phosphate  (cytosol)

18. 3-dehydroquinate synthase, EC 4.2.3.4
   2-Dehydro-3-deoxy-D-arabino-heptonate 7-phosphate -> Phosphate + 3-Dehydroquinate  (cytosol)

19. 3-dehydroquinate dehydratase, irreversible, EC 4.2.1.10
   3-Dehydroquinate -> H2O + 3-Dehydroshikimate  (cytosol)